Metabolic pathways - Salicibibacter cibarius (part 5 of 7)
KEGG pathway scia01100
Organism: Salicibibacter cibarius (Prokaryotes > Bacteria > Bacilli > Salicibibacter)
Genes are placed on KEGG's reference pathway by orthology. The organism may not use every step.

[Further reactions]
  3-Oxoadipyl-CoA <=> Succinyl-CoA. Succinyl-CoA + Acetyl-CoA <=> CoA + 3-Oxoadipyl-CoA (R00829, EC 2.3.1.16). Catalysed by acetyl-CoA acyltransferase: HUG15_02555, HUG15_13315, HUG15_19475.
  L-Galactose <=> L-Galactono-1,4-lactone. L-Galactose + NAD+ <=> L-Galactono-1,4-lactone + NADH + H+ (R07675, EC 1.1.1.122). Catalysed by D-threo-aldose 1-dehydrogenase: HUG15_07865.
  Oxaloacetate <=> L-Aspartate. L-Aspartate + 2-Oxoglutarate <=> Oxaloacetate + L-Glutamate (R00355, EC 2.6.1.1). Catalysed by aspartate aminotransferase: HUG15_11080.
  N-Acetyl-L-citrulline <=> L-Citrulline. N-Acetyl-L-citrulline + H2O <=> Acetate + L-Citrulline (R09107, EC 3.5.1.16). Catalysed by acetylornithine deacetylase: HUG15_09440, HUG15_19360.
  Anthraniloyl-CoA <=> 2-Methylquinolin-4-ol. Anthraniloyl-CoA + 2 Malonyl-CoA <=> 2-Methylquinolin-4-ol + 3 CO2 + 3 CoA (R12049, EC 2.3.1.-). Catalysed by acyl carrier protein: acpP (HUG15_14345).
  Indoleglycerol phosphate <=> Indole. Indoleglycerol phosphate <=> Indole + D-Glyceraldehyde 3-phosphate (R02340, EC 4.2.1.20). Catalysed by tryptophan synthase alpha chain: HUG15_10960; tryptophan synthase beta chain: trpB.
  2,3,4,5-Tetrahydrodipicolinate <=> LL-2,6-Diaminoheptanedioate. LL-2,6-Diaminoheptanedioate + 2-Oxoglutarate <=> 2,3,4,5-Tetrahydrodipicolinate + L-Glutamate + H2O (R07613, EC 2.6.1.83). Catalysed by LL-diaminopimelate aminotransferase: HUG15_09275, HUG15_20625.
  Acetate <=> Acetyl-CoA. ATP + Acetate + CoA <=> AMP + Diphosphate + Acetyl-CoA (R00235, EC 6.2.1.1). Catalysed by acetyl-CoA synthetase: HUG15_04835, HUG15_13115, HUG15_14130, acsA (HUG15_18350), acsA (HUG15_19600).
  5,10-Methylenetetrahydrofolate <=> 5-Methyltetrahydrofolate. 5-Methyltetrahydrofolate + NAD+ <=> 5,10-Methylenetetrahydrofolate + NADH + H+ (R07168, EC 1.5.1.54). Catalysed by methylenetetrahydrofolate reductase (NADH): HUG15_17765; methionine synthase / methylenetetrahydrofolate reductase (NADH): HUG15_10790.
  2-Oxo-3-hydroxy-4-phosphobutanoate <=> O-Phospho-4-hydroxy-L-threonine. O-Phospho-4-hydroxy-L-threonine + 2-Oxoglutarate <=> 2-Oxo-3-hydroxy-4-phosphobutanoate + L-Glutamate (R05085, EC 2.6.1.52). Catalysed by phosphoserine aminotransferase: serC.
  6-Hydroxypseudooxynicotine <=> 2,6-Dihydroxypseudooxynicotine. 6-Hydroxypseudooxynicotine + Acceptor + H2O <=> 2,6-Dihydroxypseudooxynicotine + Reduced acceptor (R07514, EC 1.5.99.14). Catalysed by 6-hydroxypseudooxynicotine dehydrogenase subunit alpha: HUG15_03260.
  N-[(2S)-2-Amino-2-carboxyethyl]-L-glutamate <=> L-2,3-Diaminopropanoate. N-[(2S)-2-Amino-2-carboxyethyl]-L-glutamate + NAD+ + H2O <=> 2-Oxoglutarate + L-2,3-Diaminopropanoate + NADH + H+ (R11655, EC 1.5.1.51). Catalysed by N-[(2S)-2-amino-2-carboxyethyl]-L-glutamate dehydrogenase: HUG15_04755.
  Adenosine <=> Inosine. Adenosine + H2O <=> Inosine + Ammonia (R01560, EC 3.5.4.4). Catalysed by purine-nucleoside/S-methyl-5'-thioadenosine phosphorylase / adenosine deaminase: pgeF.
  Inosine <=> Hypoxanthine. Inosine + Orthophosphate <=> Hypoxanthine + alpha-D-Ribose 1-phosphate (R01863, EC 2.4.2.1). Catalysed by purine-nucleoside phosphorylase: HUG15_10565, HUG15_10570; purine-nucleoside/S-methyl-5'-thioadenosine phosphorylase / adenosine deaminase: pgeF.
  Hypoxanthine <=> Xanthine. Hypoxanthine + NAD+ + H2O <=> Xanthine + NADH + H+ (R01768, EC 1.17.1.4). Catalysed by xanthine dehydrogenase molybdenum-binding subunit: HUG15_17625.
  Thiamin monophosphate <=> Thiamine. Thiamin monophosphate + H2O <=> Thiamine + Orthophosphate (R02135, EC 3.1.3.100). Catalysed by ribosome biogenesis GTPase / thiamine phosphate phosphatase: rsgA (HUG15_14410).
  2-trans,6-trans-Farnesal <=> Farnesoic acid. 2-trans,6-trans-Farnesal + NAD+ + H2O <=> Farnesoic acid + NADH + H+ (R08146, EC 1.2.1.3). Catalysed by aldehyde dehydrogenase (NAD+): HUG15_09470, HUG15_15835, HUG15_20530.
  Maleic acid <=> Fumarate (R01087, EC 5.2.1.1). Catalysed by maleate isomerase: HUG15_03305.
  L-Threonine <=> 2-Oxobutanoate. L-Threonine <=> 2-Oxobutanoate + Ammonia (R00996, EC 4.3.1.19). Catalysed by threonine dehydratase: eutB, ilvA.
  7,8-Dihydroneopterin 3'-triphosphate <=> 6-Pyruvoyltetrahydropterin. 7,8-Dihydroneopterin 3'-triphosphate <=> 6-Pyruvoyltetrahydropterin + Triphosphate (R04286, EC 4.2.3.12). Catalysed by 6-pyruvoyltetrahydropterin/6-carboxytetrahydropterin synthase: HUG15_06680.
  Ammonia <=> L-Glutamine. ATP + L-Glutamate + Ammonia <=> ADP + Orthophosphate + L-Glutamine (R00253, EC 6.3.1.2). Catalysed by glutamine synthetase: glnA (HUG15_12530).
  (2R)-O-Phospho-3-sulfolactate <=> (2R)-3-Sulfolactate. (2R)-O-Phospho-3-sulfolactate + H2O <=> (2R)-3-Sulfolactate + Orthophosphate (R05789, EC 3.1.3.71). Catalysed by 2-phosphosulfolactate phosphatase: HUG15_14160.
  (2R)-3-Sulfolactate <=> 3-Sulfopyruvate. (2R)-3-Sulfolactate + NAD+ <=> 3-Sulfopyruvate + NADH + H+ (R07136, EC 1.1.1.337, 1.1.1.37). Catalysed by malate dehydrogenase: mdh; L-2-hydroxycarboxylate dehydrogenase (NAD+): HUG15_07015.
  L-Arginine <=> L-Ornithine + Urea. L-Arginine + H2O <=> L-Ornithine + Urea (R00551, EC 3.5.3.1). Catalysed by arginase: HUG15_07515, rocF (HUG15_10100), HUG15_19130.
  D-Mannonate <=> 2-Dehydro-3-deoxy-D-gluconate. D-Mannonate <=> 2-Dehydro-3-deoxy-D-gluconate + H2O (R05606, EC 4.2.1.8). Catalysed by mannonate dehydratase: uxuA (HUG15_09165).
  Propanoyl-CoA <=> Propenoyl-CoA. Electron-transferring flavoprotein + Propanoyl-CoA <=> Reduced electron-transferring flavoprotein + Propenoyl-CoA (R04432, EC 1.3.8.1). Catalysed by butyryl-CoA dehydrogenase: HUG15_20810, HUG15_22110.
  3-Oxopropanoate <=> Acetyl-CoA. 3-Oxopropanoate + CoA + NAD+ <=> Acetyl-CoA + CO2 + NADH + H+ (R00705, EC 1.2.1.18, 1.2.1.27). Catalysed by malonate-semialdehyde dehydrogenase (acetylating) / methylmalonate-semialdehyde dehydrogenase: HUG15_02905, HUG15_04860.
  3-Oxopropanoate <=> Acetyl-CoA. 3-Oxopropanoate + CoA + NADP+ <=> Acetyl-CoA + CO2 + NADPH + H+ (R00706, EC 1.2.1.18). Catalysed by malonate-semialdehyde dehydrogenase (acetylating) / methylmalonate-semialdehyde dehydrogenase: HUG15_02905, HUG15_04860.
  O-Phospho-L-homoserine <=> L-Threonine. O-Phospho-L-homoserine + H2O <=> L-Threonine + Orthophosphate (R01466, EC 4.2.3.1). Catalysed by threonine synthase: thrC (HUG15_14500), HUG15_19270.
  Nitrate <=> Nitrite. Nitrite + Acceptor + H2O <=> Nitrate + Reduced acceptor (R00798, EC 1.7.99.-). Catalysed by assimilatory nitrate reductase catalytic subunit: HUG15_03455.
  L-Xylulose 5-phosphate <=> L-Ribulose 5-phosphate. L-Ribulose 5-phosphate <=> L-Xylulose 5-phosphate (R03244, EC 5.1.3.22). Catalysed by L-ribulose-5-phosphate 3-epimerase: HUG15_17680.
  3-Aminopropanal <=> beta-Alanine. 3-Aminopropanal + NAD+ + H2O <=> beta-Alanine + NADH + H+ (R00904, EC 1.2.1.3). Catalysed by aldehyde dehydrogenase (NAD+): HUG15_09470, HUG15_15835, HUG15_20530.
  L-Glutamate + L-Cysteine <=> gamma-L-Glutamyl-L-cysteine. ATP + L-Glutamate + L-Cysteine <=> ADP + Orthophosphate + gamma-L-Glutamyl-L-cysteine (R00894, EC 6.3.2.2). Catalysed by glutamate---cysteine ligase: HUG15_00235.
  1D-myo-Inositol 3-phosphate <=> myo-Inositol. 1D-myo-Inositol 3-phosphate + H2O <=> myo-Inositol + Orthophosphate (R01187, EC 3.1.3.25). Catalysed by myo-inositol-1(or 4)-monophosphatase: HUG15_15220.
  Agmatine <=> Putrescine. Agmatine + H2O <=> Putrescine + Urea (R01157, EC 3.5.3.11). Catalysed by agmatinase: HUG15_08010, speB (HUG15_09425).
  N4-Acetylaminobutanal <=> 4-Acetamidobutanoate. N4-Acetylaminobutanal + NAD+ + H2O <=> 4-Acetamidobutanoate + NADH + H+ (R05050, EC 1.2.1.3). Catalysed by aldehyde dehydrogenase (NAD+): HUG15_09470, HUG15_15835, HUG15_20530.
  UDP-alpha-D-galactose <=> UDP-glucose. UDP-glucose <=> UDP-alpha-D-galactose (R00291, EC 5.1.3.2). Catalysed by UDP-glucose 4-epimerase: HUG15_00250.
  1-Acyl-sn-glycerol 3-phosphate <=> Phosphatidate. Phosphatidate + CoA <=> 1-Acyl-sn-glycerol 3-phosphate + Acyl-CoA (R02241, EC 2.3.1.51). Catalysed by 1-acyl-sn-glycerol-3-phosphate acyltransferase: HUG15_11285.
  [Lipoyl-carrier protein E2]-N6-octanoyl-L-lysine <=> Enzyme N6-(dihydrolipoyl)lysine. [Lipoyl-carrier protein E2]-N6-octanoyl-L-lysine + [Fe-S] cluster scaffold protein carrying a [4Fe-4S]2+ cluster + 2 S-Adenosyl-L-methionine + 2 Reduced [2Fe-2S] ferredoxin + 8 H+ <=> Enzyme N6-(dihydrolipoyl)lysine + [Fe-S] cluster scaffold protein + 2 Hydrogen sulfide + 4 Fe2+ + 2 L-Methionine + 2 5'-Deoxyadenosine + 2 Oxidized [2Fe-2S] ferredoxin (R12423, EC 2.8.1.8). Catalysed by lipoyl synthase: lipA.
  2,5-Dioxopentanoate <=> 2-Oxoglutarate. 2,5-Dioxopentanoate + NADP+ + H2O <=> 2-Oxoglutarate + NADPH + H+ (R00264, EC 1.2.1.3). Catalysed by aldehyde dehydrogenase (NAD+): HUG15_09470, HUG15_15835, HUG15_20530.
  4,5-Dihydroxyphthalate <=> 3,4-Dihydroxybenzoate. 4,5-Dihydroxyphthalate <=> 3,4-Dihydroxybenzoate + CO2 (R01635, EC 4.1.1.55). Catalysed by 4,5-dihydroxyphthalate decarboxylase: HUG15_03360.
  Phosphatidate <=> CDP-diacylglycerol. CTP + Phosphatidate <=> Diphosphate + CDP-diacylglycerol (R01799, EC 2.7.7.41). Catalysed by phosphatidate cytidylyltransferase: HUG15_11470, HUG15_12820.
  L-Arogenate <=> L-Phenylalanine. L-Arogenate <=> L-Phenylalanine + H2O + CO2 (R00691, EC 4.2.1.51). Catalysed by prephenate dehydratase: pheA.
  L-Glutamate 5-semialdehyde <=> L-Glutamate. L-Glutamate 5-semialdehyde + NADP+ + H2O <=> L-Glutamate + NADPH + H+ (R13148, EC 1.2.1.88). Catalysed by 1-pyrroline-5-carboxylate dehydrogenase: pruA (HUG15_04760).
  D-Glucose 1-phosphate <=> D-Glucose 6-phosphate (R08639, EC 5.4.2.2). Catalysed by phosphoglucomutase: HUG15_08520.
  Hexadecanoic acid <=> Palmitoyl-CoA. ATP + Hexadecanoic acid + CoA <=> AMP + Palmitoyl-CoA + Diphosphate (R01280, EC 6.2.1.3). Catalysed by long-chain-fatty-acid---CoA ligase: HUG15_02485, HUG15_02530, HUG15_02585, HUG15_13055, HUG15_13235, HUG15_13955, HUG15_14015, HUG15_14195, HUG15_17345.
  D-Ribose 5-phosphate <=> 5-Phospho-alpha-D-ribose 1-diphosphate. ATP + D-Ribose 5-phosphate <=> AMP + 5-Phospho-alpha-D-ribose 1-diphosphate (R01049, EC 2.7.6.1). Catalysed by ribose-phosphate pyrophosphokinase: HUG15_00645, HUG15_03820.
  D-Ribose 5-phosphate + D-Glyceraldehyde 3-phosphate + L-Glutamine <=> Pyridoxal phosphate. D-Ribose 5-phosphate + D-Glyceraldehyde 3-phosphate + L-Glutamine <=> Pyridoxal phosphate + L-Glutamate + 3 H2O + Orthophosphate (R10089, EC 4.3.3.6). Catalysed by pyridoxal 5'-phosphate synthase pdxS subunit: pdxS (HUG15_00070); pyridoxal 5'-phosphate synthase pdxT subunit: pdxT (HUG15_00075).
  2-Oxoadipate <=> Glutaryl-CoA. 2-Oxoadipate + CoA + NAD+ <=> Glutaryl-CoA + CO2 + NADH + H+ (R01933, EC 1.2.1.-). Catalysed by dihydrolipoyl dehydrogenase: lpdA; 2-oxoglutarate dehydrogenase E2 component (dihydrolipoamide succinyltransferase): odhB.
  Cadaverine <=> N-Hydroxycadaverine. Cadaverine + FADH2 + Oxygen <=> N-Hydroxycadaverine + FAD + H2O (R13598, EC 1.14.13.-). Catalysed by putrescine/cadaverine/1,3-diaminopropane N-hydroxylase: HUG15_01275.
  Malonyl-[acyl-carrier protein] + Hexadecanoyl-[acp] <=> 3-Oxostearoyl-[acp]. Hexadecanoyl-[acp] + Malonyl-[acyl-carrier protein] <=> 3-Oxostearoyl-[acp] + Acyl-carrier protein + CO2 (R07762, EC 2.3.1.179). Catalysed by 3-oxoacyl-[acyl-carrier-protein] synthase II: fabF.
  3-Oxostearoyl-[acp] <=> (3R)-3-Hydroxyoctadecanoyl-[acyl-carrier protein]. 3-Oxostearoyl-[acp] + NADPH + H+ <=> (3R)-3-Hydroxyoctadecanoyl-[acyl-carrier protein] + NADP+ (R07763, EC 1.1.1.100). Catalysed by 3-oxoacyl-[acyl-carrier protein] reductase: HUG15_01345, HUG15_01400, HUG15_02550, HUG15_11700, HUG15_11875, HUG15_12665, HUG15_13855, fabG, HUG15_18125, HUG15_18965, HUG15_20790.
  (3R)-3-Hydroxyoctadecanoyl-[acyl-carrier protein] <=> (2E)-Octadecenoyl-[acp]. (3R)-3-Hydroxyoctadecanoyl-[acyl-carrier protein] <=> (2E)-Octadecenoyl-[acp] + H2O (R07764, EC 2.3.1.-, 4.2.1.-). Catalysed by 3-hydroxyacyl-[acyl-carrier-protein] dehydratase: fabZ.
  (2E)-Octadecenoyl-[acp] <=> Octadecanoyl-[acyl-carrier protein]. (2E)-Octadecenoyl-[acp] + NADH + H+ <=> Octadecanoyl-[acyl-carrier protein] + NAD+ (R07765, EC 1.3.1.9). Catalysed by enoyl-[acyl-carrier protein] reductase I: fabI.
  Octanoic acid <=> [Lipoyl-carrier protein E2]-N6-octanoyl-L-lysine. ATP + Octanoic acid + Lipoyl-carrier protein E2 <=> [Lipoyl-carrier protein E2]-N6-octanoyl-L-lysine + AMP + Diphosphate (R12429, EC 6.3.1.20). Catalysed by lipoate---protein ligase: HUG15_08015.
  Retinol <=> Retinal. Retinol + NAD+ <=> Retinal + NADH + H+ (R02124, EC 1.1.1.1). Catalysed by S-(hydroxymethyl)glutathione dehydrogenase / alcohol dehydrogenase: HUG15_02700.
  CoA <=> Acyl-carrier protein. CoA + Apo-[acyl-carrier protein] <=> Adenosine 3',5'-bisphosphate + Acyl-carrier protein (R01625, EC 2.7.8.7, 2.7.8.-). Catalysed by holo-[acyl-carrier protein] synthase: acpS (HUG15_06030); 4'-phosphopantetheinyl transferase: HUG15_20230.
  Butanoyl-CoA <=> Acetoacetyl-CoA. Butanoyl-CoA + Acetoacetate <=> Butanoic acid + Acetoacetyl-CoA (R01365, EC 2.8.3.9). Catalysed by acetate CoA/acetoacetate CoA-transferase beta subunit: HUG15_01445.
  Acetoacetyl-CoA <=> Acetoacetate. Succinyl-CoA + Acetoacetate <=> Succinate + Acetoacetyl-CoA (R00410, EC 2.8.3.5). Catalysed by 3-oxoacid CoA-transferase subunit A: HUG15_01440, HUG15_20675; 3-oxoacid CoA-transferase subunit B: HUG15_20670.
  Acetoacetyl-CoA <=> Acetoacetate. ATP + Acetoacetate + CoA <=> AMP + Diphosphate + Acetoacetyl-CoA (R01357, EC 6.2.1.16). Catalysed by acetoacetyl-CoA synthetase: HUG15_13500.
  Acetoacetyl-CoA <=> Acetoacetate. Acetoacetyl-CoA + Acetate <=> Acetoacetate + Acetyl-CoA (R01359, EC 2.8.3.8). Catalysed by acetate CoA/acetoacetate CoA-transferase beta subunit: HUG15_01445.
  Acetoacetyl-CoA <=> (S)-3-Hydroxybutanoyl-CoA. (S)-3-Hydroxybutanoyl-CoA + NADP+ <=> Acetoacetyl-CoA + NADPH + H+ (R01976, EC 1.1.1.157). Catalysed by 3-hydroxybutyryl-CoA dehydrogenase: HUG15_01370, HUG15_18810, HUG15_20665, HUG15_20930.
  3-Oxopropanoate <=> beta-Alanine. beta-Alanine + 2-Oxoglutarate <=> 3-Oxopropanoate + L-Glutamate (R00908, EC 2.6.1.19). Catalysed by 4-aminobutyrate aminotransferase / (S)-3-amino-2-methylpropionate transaminase / 5-aminovalerate transaminase: gabT.
  Propanoyl-CoA <=> 2-Methylacetoacetyl-CoA. Propanoyl-CoA + Acetyl-CoA <=> CoA + 2-Methylacetoacetyl-CoA (R00927, EC 2.3.1.16). Catalysed by acetyl-CoA acyltransferase: HUG15_02555, HUG15_13315, HUG15_19475.
  Propanoyl-CoA <=> Enzyme N6-(S-propyldihydrolipoyl)lysine. Propanoyl-CoA + Enzyme N6-(dihydrolipoyl)lysine <=> CoA + Enzyme N6-(S-propyldihydrolipoyl)lysine (R10998, EC 2.3.1.168). Catalysed by 2-oxoisovalerate dehydrogenase E2 component (dihydrolipoyl transacylase): HUG15_10470.
  Fumarate <=> L-Aspartate. L-Aspartate <=> Fumarate + Ammonia (R00490, EC 4.3.1.1). Catalysed by aspartate ammonia-lyase: aspA (HUG15_10105).
  L-Glutamate <=> L-Glutamine. L-Glutamine + H2O <=> L-Glutamate + Ammonia (R00256, EC 3.5.1.2, 6.3.5.5). Catalysed by glutaminase: glsA (HUG15_15175); carbamoyl-phosphate synthase large subunit: carB, HUG15_16335; carbamoyl-phosphate synthase small subunit: HUG15_16340; phosphoribosylformylglycinamidine synthase subunit PurQ / glutaminase: purQ.
  2-Oxoglutaramate <=> 2-Oxoglutarate. 2-Oxoglutaramate + H2O <=> 2-Oxoglutarate + Ammonia (R00269, EC 3.5.1.3). Catalysed by omega-amidase: HUG15_11885.
  L-Glutamate <=> D-Glutamate (R00260, EC 5.1.1.3). Catalysed by glutamate racemase: racE (HUG15_17275).
  2-Oxoglutarate <=> L-Glutamate. 2 L-Glutamate + NADP+ <=> L-Glutamine + 2-Oxoglutarate + NADPH + H+ (R00114, EC 1.4.1.13). Catalysed by glutamate synthase (NADPH) large chain: gltB; glutamate synthase (NADPH) small chain: HUG15_11235.
  L-Glutamate <=> (S)-1-Pyrroline-5-carboxylate. (S)-1-Pyrroline-5-carboxylate + NAD+ + 2 H2O <=> L-Glutamate + NADH + H+ (R00707, EC 1.2.1.88). Catalysed by 1-pyrroline-5-carboxylate dehydrogenase: pruA.
  2-Oxoglutarate <=> L-Glutamate. L-Glutamate + NAD+ + H2O <=> 2-Oxoglutarate + Ammonia + NADH + H+ (R00243, EC 1.4.1.2, 1.4.1.3). Catalysed by glutamate dehydrogenase: HUG15_10760; glutamate dehydrogenase (NAD(P)+): HUG15_08155.
  Glyoxylate <=> Glycolate. Glycolate + NADP+ <=> Glyoxylate + NADPH + H+ (R00465, EC 1.1.1.79). Catalysed by glyoxylate/hydroxypyruvate/2-ketogluconate reductase: HUG15_16650.
  (4R)-4-Hydroxy-2-oxoglutarate <=> L-erythro-4-Hydroxyglutamate. L-erythro-4-Hydroxyglutamate + 2-Oxoglutarate <=> (4R)-4-Hydroxy-2-oxoglutarate + L-Glutamate (R05052, EC 2.6.1.1). Catalysed by aspartate aminotransferase: HUG15_11080.
  L-erythro-4-Hydroxyglutamate <=> L-1-Pyrroline-3-hydroxy-5-carboxylate. L-1-Pyrroline-3-hydroxy-5-carboxylate + NAD+ + 2 H2O <=> L-erythro-4-Hydroxyglutamate + NADH + H+ (R04444, EC 1.2.1.88). Catalysed by 1-pyrroline-5-carboxylate dehydrogenase: pruA.
  L-erythro-4-Hydroxyglutamate <=> L-1-Pyrroline-3-hydroxy-5-carboxylate. L-1-Pyrroline-3-hydroxy-5-carboxylate + NADP+ + 2 H2O <=> L-erythro-4-Hydroxyglutamate + NADPH + H+ (R04445, EC 1.2.1.88). Catalysed by 1-pyrroline-5-carboxylate dehydrogenase: pruA.
  L-erythro-4-Hydroxyglutamate <=> L-4-Hydroxyglutamate semialdehyde. L-erythro-4-Hydroxyglutamate + NADH + H+ <=> L-4-Hydroxyglutamate semialdehyde + NAD+ + H2O (R05051, EC 1.2.1.88). Catalysed by 1-pyrroline-5-carboxylate dehydrogenase: pruA.
  (4R)-4-Hydroxy-2-oxoglutarate <=> L-erythro-4-Hydroxyglutamate. D-Aspartate + (4R)-4-Hydroxy-2-oxoglutarate <=> Oxaloacetate + L-erythro-4-Hydroxyglutamate (R05053, EC 2.6.1.21). Catalysed by D-alanine transaminase: dat (HUG15_10255).
  Glyoxylate <=> Glycolate. Glycolate + Acceptor <=> Glyoxylate + Reduced acceptor (R00476, EC 1.1.99.14). Catalysed by glycolate dehydrogenase FAD-linked subunit: HUG15_09530, HUG15_13435; glycolate dehydrogenase FAD-binding subunit: HUG15_13445; glycolate dehydrogenase iron-sulfur subunit: HUG15_13440.
  Pyridoxine <=> Pyridoxine phosphate. ATP + Pyridoxine <=> ADP + Pyridoxine phosphate (R01909, EC 2.7.1.35). Catalysed by pyridoxine kinase: pdxK (HUG15_15860).
  Glycine <=> L-Threonine. L-Threonine <=> Glycine + Acetaldehyde (R00751, EC 4.1.2.48). Catalysed by threonine aldolase: HUG15_07035.
  Ammonia <=> Carbamoyl phosphate. ATP + Ammonia + HCO3- <=> ADP + Carbamoyl phosphate + H2O (R00150, EC 2.7.2.2). Catalysed by carbamate kinase: arcC (HUG15_17645).
  Carbamoyl phosphate + Oxamate <=> Oxalureate. Carbamoyl phosphate + Oxamate <=> Orthophosphate + Oxalureate (R02937, EC 2.1.3.5). Catalysed by oxamate carbamoyltransferase subunit AllF: fdrA (HUG15_17660).
  alpha-Aminopropiononitrile <=> Alanine. alpha-Aminopropiononitrile + 2 H2O <=> Alanine + Ammonia (R03542, EC 3.5.5.1). Catalysed by nitrilase: HUG15_08985.
  gamma-Amino-gamma-cyanobutanoate <=> Glutamate. gamma-Amino-gamma-cyanobutanoate + 2 H2O <=> Glutamate + Ammonia (R01887, EC 3.5.5.1). Catalysed by nitrilase: HUG15_08985.
  L-Aspartate <=> D-Aspartate (R00491, EC 5.1.1.13). Catalysed by aspartate racemase: HUG15_03445.
  (S)-Lactate <=> Acetate. (S)-Lactate + Oxygen <=> Acetate + CO2 + H2O (R00319, EC 1.13.12.4). Catalysed by lactate 2-monooxygenase: HUG15_05180.
  Acetate <=> Acetyl-CoA. ATP + Acetate + CoA <=> ADP + Acetyl-CoA + Orthophosphate (R00229, EC 6.2.1.13). Catalysed by acetate---CoA ligase (ADP-forming) subunit alpha: HUG15_20870; acetate---CoA ligase (ADP-forming): HUG15_13190, HUG15_14070.
  Acetate <=> Acetyl adenylate. ATP + Acetate <=> Diphosphate + Acetyl adenylate (R00316, EC 6.2.1.1). Catalysed by acetyl-CoA synthetase: HUG15_04835, HUG15_13115, HUG15_14130, acsA.
  Acetyl adenylate <=> Acetyl-CoA. Acetyl adenylate + CoA <=> AMP + Acetyl-CoA (R00236, EC 6.2.1.1). Catalysed by acetyl-CoA synthetase: HUG15_04835, HUG15_13115, HUG15_14130, acsA.
  Acetaldehyde <=> Acetate. Acetaldehyde + NAD+ + H2O <=> Acetate + NADH + H+ (R00710, EC 1.2.1.3). Catalysed by aldehyde dehydrogenase (NAD+): HUG15_09470, HUG15_15835, HUG15_20530.
  Acetaldehyde <=> Acetate. Acetaldehyde + NADP+ + H2O <=> Acetate + NADPH + H+ (R00711, EC 1.2.1.-). Catalysed by aldehyde dehydrogenase: HUG15_02725.
  (S)-Lactate <=> Lactoyl-CoA. Lactoyl-CoA + Propanoate <=> (S)-Lactate + Propanoyl-CoA (R01449, EC 2.8.3.1). Catalysed by propionate CoA-transferase: HUG15_20800.
  Pyruvate <=> (R)-Lactate. (R)-Lactate + 2 Ferricytochrome c <=> Pyruvate + 2 Ferrocytochrome c + 2 H+ (R00197, EC 1.1.2.4). Catalysed by D-lactate dehydrogenase (cytochrome): HUG15_11835, HUG15_20770.
  Acetyl phosphate <=> Acetate. Acetyl phosphate + H2O <=> Acetate + Orthophosphate (R00317, EC 3.6.1.7). Catalysed by acylphosphatase: HUG15_08530.
  Pyruvate <=> Acetyl-CoA. Pyruvate + CoA + NAD+ <=> Acetyl-CoA + CO2 + NADH + H+ (R00209, EC 1.2.1.104). Catalysed by pyruvate dehydrogenase E1 component subunit alpha: pdhA (HUG15_13935), pdhA (HUG15_15270), pdhA (HUG15_20760); pyruvate dehydrogenase E1 component subunit beta: HUG15_13930, HUG15_15265, HUG15_20755; dihydrolipoyl dehydrogenase: lpdA; pyruvate dehydrogenase E2 component (dihydrolipoyllysine-residue acetyltransferase): HUG15_13925, HUG15_15260, HUG15_20765.
  Pyruvate <=> L-Cysteine. L-Cysteine + H2O <=> Hydrogen sulfide + Pyruvate + Ammonia (R00782, EC 4.4.1.13). Catalysed by cysteine-S-conjugate beta-lyase: HUG15_18890.
  L-Cystine <=> Thiocysteine. L-Cystine + H2O <=> Pyruvate + Ammonia + Thiocysteine (R02408, EC 4.4.1.13). Catalysed by cysteine-S-conjugate beta-lyase: HUG15_18890.
  L-Cysteate <=> 3-Sulfopyruvate. L-Cysteate + 2-Oxoglutarate <=> 3-Sulfopyruvate + L-Glutamate (R02433, EC 2.6.1.1). Catalysed by aspartate aminotransferase: HUG15_11080.
  Pyruvate <=> D-Alanine. D-Alanine + 2-Oxoglutarate <=> Pyruvate + D-Glutamate (R01148, EC 2.6.1.21). Catalysed by D-alanine transaminase: dat.
  D-Alanine <=> D-Alanyl-D-alanine. ATP + 2 D-Alanine <=> ADP + Orthophosphate + D-Alanyl-D-alanine (R01150, EC 6.3.2.4). Catalysed by D-alanine-D-alanine ligase: HUG15_04080.
  Pyruvate <=> D-Alanine. D-Amino acid + Pyruvate <=> 2-Oxo acid + D-Alanine (R01344, EC 2.6.1.21). Catalysed by D-alanine transaminase: dat.
  Pyruvate <=> Mercaptopyruvate. Mercaptopyruvate + Thioredoxin <=> Hydrogen sulfide + Pyruvate + Thioredoxin disulfide (R03105, EC 2.8.1.2). Catalysed by thiosulfate/3-mercaptopyruvate sulfurtransferase: HUG15_04980.
  3-Sulfinylpyruvate <=> 3-Sulfino-L-alanine. 3-Sulfino-L-alanine + 2-Oxoglutarate <=> 3-Sulfinylpyruvate + L-Glutamate (R02619, EC 2.6.1.1). Catalysed by aspartate aminotransferase: HUG15_11080.
  L-Cysteine + [Enzyme]-cysteine <=> [Enzyme]-S-sulfanylcysteine. [Enzyme]-cysteine + L-Cysteine <=> [Enzyme]-S-sulfanylcysteine + L-Alanine (R07460, EC 2.8.1.7). Catalysed by cysteine desulfurase: HUG15_02985, HUG15_08905, HUG15_18235.
  Taurine <=> Sulfoacetaldehyde. Taurine + Pyruvate <=> Sulfoacetaldehyde + L-Alanine (R05652, EC 2.6.1.77). Catalysed by taurine-pyruvate aminotransferase: HUG15_02910.
  Mercaptopyruvate <=> L-Cysteine. L-Cysteine + 2-Oxoglutarate <=> Mercaptopyruvate + Glutamate (R00896, EC 2.6.1.1). Catalysed by aspartate aminotransferase: HUG15_11080.
  Phosphoenolpyruvate <=> Pyruvate. Nucleoside triphosphate + Pyruvate <=> NDP + Phosphoenolpyruvate (R02320, EC 2.7.1.40). Catalysed by pyruvate kinase: pyk.
  Oxaloacetate <=> L-Aspartate. L-Aspartate + H2O + Oxygen <=> Oxaloacetate + Ammonia + Hydrogen peroxide (R00357, EC 1.4.3.16). Catalysed by L-aspartate oxidase: nadB.
  Glyoxylate <=> Glycolate. Glycolate + NAD+ <=> Glyoxylate + NADH + H+ (R00717, EC 1.1.1.26). Catalysed by glyoxylate reductase: HUG15_03815.
  2-Oxoglutarate <=> Succinyl-CoA. 2-Oxoglutarate + CoA + NAD+ <=> Succinyl-CoA + CO2 + NADH + H+ (R08549, EC 1.2.1.105). Catalysed by 2-oxoglutarate dehydrogenase E1 component: HUG15_11340; dihydrolipoyl dehydrogenase: lpdA; 2-oxoglutarate dehydrogenase E2 component (dihydrolipoamide succinyltransferase): odhB.
  D-Glutamate <=> D-Glutamine. D-Glutamine + H2O <=> D-Glutamate + Ammonia (R01579, EC 3.5.1.2). Catalysed by glutaminase: glsA; phosphoribosylformylglycinamidine synthase subunit PurQ / glutaminase: purQ.
  (3S)-Citramalyl-CoA <=> Itaconyl-CoA. (3S)-Citramalyl-CoA <=> Itaconyl-CoA + H2O (R02491, EC 4.2.1.56). Catalysed by itaconyl-CoA hydratase: HUG15_13410.
  (3S)-Citramalyl-CoA <=> (S)-2-Methylmalate. Succinyl-CoA + (S)-2-Methylmalate <=> Succinate + (3S)-Citramalyl-CoA (R03154, EC 2.8.3.22). Catalysed by itaconate CoA-transferase: HUG15_13415.
  5'-Methylthioadenosine <=> 5'-S-Methyl-5'-thioinosine. 5'-Methylthioadenosine + H2O <=> 5'-S-Methyl-5'-thioinosine + Ammonia (R09660, EC 3.5.4.31). Catalysed by 5-methylthioadenosine/S-adenosylhomocysteine deaminase: HUG15_11065.
  2-Hydroxy-6-oxoocta-2,4,7-trienoate <=> 3-Vinylcatechol. 3-Vinylcatechol + Oxygen <=> 2-Hydroxy-6-oxoocta-2,4,7-trienoate (R05404, EC 1.13.11.2). Catalysed by catechol 2,3-dioxygenase: HUG15_19445.
  2-Methylpropanoyl-CoA <=> 2-Methylprop-2-enoyl-CoA. 2-Methylpropanoyl-CoA + Acceptor <=> 2-Methylprop-2-enoyl-CoA + Reduced acceptor (R02661, EC 1.3.8.1, 1.3.8.7). Catalysed by butyryl-CoA dehydrogenase: HUG15_20810, HUG15_22110; acyl-CoA dehydrogenase: HUG15_02480, HUG15_02540, HUG15_07135, HUG15_13120, HUG15_13405, HUG15_14150, HUG15_14180.
  (S)-3-Hydroxyisobutyrate <=> (S)-Methylmalonate semialdehyde. (S)-3-Hydroxyisobutyrate + NAD+ <=> (S)-Methylmalonate semialdehyde + NADH + H+ (R05066, EC 1.1.1.31). Catalysed by 3-hydroxyisobutyrate dehydrogenase: HUG15_04855.
  (S)-Methylmalonate semialdehyde <=> Propanoyl-CoA. (S)-Methylmalonate semialdehyde + CoA + NAD+ <=> Propanoyl-CoA + CO2 + NADH + H+ (R00935, EC 1.2.1.27). Catalysed by malonate-semialdehyde dehydrogenase (acetylating) / methylmalonate-semialdehyde dehydrogenase: HUG15_02905, HUG15_04860.
  (S)-Methylmalonate semialdehyde <=> Methylmalonate. (S)-Methylmalonate semialdehyde + NAD+ + H2O <=> Methylmalonate + NADH + H+ (R03869, EC 1.2.1.3). Catalysed by aldehyde dehydrogenase (NAD+): HUG15_09470, HUG15_15835, HUG15_20530.
  (S)-Methylmalonate semialdehyde <=> L-3-Aminoisobutanoate. L-3-Aminoisobutanoate + 2-Oxoglutarate <=> (S)-Methylmalonate semialdehyde + L-Glutamate (R04188, EC 2.6.1.22). Catalysed by 4-aminobutyrate aminotransferase / (S)-3-amino-2-methylpropionate transaminase / 5-aminovalerate transaminase: gabT.
  2-Methylpropanoyl-CoA <=> [Dihydrolipoyllysine-residue (2-methylpropanoyl)transferase] S-(2-methylpropanoyl)dihydrolipoyllysine. 2-Methylpropanoyl-CoA + Enzyme N6-(dihydrolipoyl)lysine <=> CoA + [Dihydrolipoyllysine-residue (2-methylpropanoyl)transferase] S-(2-methylpropanoyl)dihydrolipoyllysine (R02662, EC 2.3.1.168). Catalysed by 2-oxoisovalerate dehydrogenase E2 component (dihydrolipoyl transacylase): HUG15_10470.
  D-Phenylalanine <=> Phenylpyruvate. D-Phenylalanine + 2-Oxoglutarate <=> Phenylpyruvate + D-Glutamate (R01582, EC 2.6.1.21). Catalysed by D-alanine transaminase: dat.
  2-Phenylacetamide <=> Phenylacetic acid. 2-Phenylacetamide + H2O <=> Phenylacetic acid + Ammonia (R02540, EC 3.5.1.4). Catalysed by amidase: HUG15_02860, HUG15_04640.
  Itaconate <=> Itaconyl-CoA. ATP + Itaconate + CoA <=> ADP + Orthophosphate + Itaconyl-CoA (R02404, EC 6.2.1.5). Catalysed by succinyl-CoA synthetase alpha subunit: sucD; succinyl-CoA synthetase beta subunit: sucC.
  Itaconate <=> Itaconyl-CoA. Succinyl-CoA + Itaconate <=> Succinate + Itaconyl-CoA (R02407, EC 2.8.3.-). Catalysed by itaconate CoA-transferase: HUG15_13415.
  Glycerone phosphate <=> Methylglyoxal. Glycerone phosphate <=> Methylglyoxal + Orthophosphate (R01016, EC 4.2.3.3). Catalysed by methylglyoxal synthase: mgsA (HUG15_11035).
  GTP <=> Guanosine 3'-diphosphate 5'-triphosphate. ATP + GTP <=> AMP + Guanosine 3'-diphosphate 5'-triphosphate (R00429, EC 2.7.6.5). Catalysed by GTP diphosphokinase / guanosine-3',5'-bis(diphosphate) 3'-diphosphatase: HUG15_08855; GTP pyrophosphokinase: HUG15_16015.
  Guanosine 3',5'-bis(diphosphate) <=> GDP. Guanosine 3',5'-bis(diphosphate) + H2O <=> GDP + Diphosphate (R00336, EC 3.1.7.2). Catalysed by GTP diphosphokinase / guanosine-3',5'-bis(diphosphate) 3'-diphosphatase: HUG15_08855.
  GDP <=> GTP. GTP + Pyruvate <=> GDP + Phosphoenolpyruvate (R00430, EC 2.7.1.40). Catalysed by pyruvate kinase: pyk.
  Guanine <=> GMP. GMP + Diphosphate <=> Guanine + 5-Phospho-alpha-D-ribose 1-diphosphate (R01229, EC 2.4.2.8). Catalysed by hypoxanthine phosphoribosyltransferase: hpt (HUG15_00790).
  Xanthine <=> Xanthosine 5'-phosphate. Xanthosine 5'-phosphate + Diphosphate <=> Xanthine + 5-Phospho-alpha-D-ribose 1-diphosphate (R02142, EC 2.4.2.8). Catalysed by hypoxanthine phosphoribosyltransferase: hpt.
  Xanthosine <=> Xanthine. Xanthosine + Orthophosphate <=> Xanthine + alpha-D-Ribose 1-phosphate (R02297, EC 2.4.2.1). Catalysed by purine-nucleoside phosphorylase: HUG15_10565, HUG15_10570.
